Metabolism of xenobiotics by cytochrome P450 in Cutibacterium acnes 266
Subsystem of 909952.3 (emmamglass/PATHGENN), a genome-scale metabolic model of Cutibacterium acnes 266. It holds 5 reactions and 6 genes.
The model file names no subsystems; reactions are grouped by the subsystem or pathway that their identifiers have in BiGG, VMH, KEGG or MetaCyc, so a group may be only a fragment of its pathway.
Identifiers like msg:MSMEI_6651 are KEGG genes, often of other species, which seem to stand in for this genome's matching genes.

1. Trichloroethanol:NAD+ oxidoreductase, EC 1.1.1.1
   Chloral hydrate + NADH + H+ <=> Trichloroethanol + H2O + NAD  (cytosol)
   Genes: msg:MSMEI_6651 or kra:Krad_2224 or pac:PPA0539 or wei:EQG49_11970 or reh:H16_B1699

2. R09415
   6-[2,3-Dihydroxy-1-(hydroxymethyl)propyl]-1,2-dihydro-7-hydroxy-9-methoxy-cyclopenta[c][1]benzopyran-3,4-dione => 2 H+ + alpha-(1,2-Dihydroxyethyl)-1,2,3,4-tetrahydro-7-hydroxy-9-methoxy-3,4-dioxocyclopenta[c][1]benzopyran-6-acetaldehyde  (cytosol)
   Genes: mbj:KQ51_00727

3. R09413
   alpha-(1,2-Dihydroxyethyl)-1,2,3,4-tetrahydro-7-hydroxy-9-methoxy-3,4-dioxocyclopenta[c][1]benzopyran-6-acetaldehyde => 2 H+ + Aflatoxin B1 dialdehyde  (cytosol)
   Genes: mbj:KQ51_00727

4. R09414
   6-[2,3-Dihydroxy-1-(hydroxymethyl)propyl]-1,2-dihydro-7-hydroxy-9-methoxy-cyclopenta[c][1]benzopyran-3,4-dione => 2 H+ + 1,2,3,4-Tetrahydro-alpha,7-dihydroxy-beta-(hydroxymethyl)-9-methoxy-3,4-dioxocyclopenta[c][1]benzopyran-6-propanal  (cytosol)
   Genes: mbj:KQ51_00727

5. R09412
   1,2,3,4-Tetrahydro-alpha,7-dihydroxy-beta-(hydroxymethyl)-9-methoxy-3,4-dioxocyclopenta[c][1]benzopyran-6-propanal => Aflatoxin B1 dialdehyde + 2 H+  (cytosol)
   Genes: mbj:KQ51_00727